SRR9220809.asm1 (Gibbons-Lab/2021_microbiome_course_data): Secondary transporters
Organism: an organism or community that the file does not name
6 reactions and 3 genes.
The model file names no subsystems; reactions are grouped by the subsystem or pathway that their identifiers have in BiGG, VMH, KEGG or MetaCyc, so a group may be only a fragment of its pathway.

1. CELBt2
   Cellobiose [extracellular space] + H+ [extracellular space] → Cellobiose [cytosol] + H+ [cytosol]
   Genes: k141_33_6

2. 2-dehydro-3-deoxy-D-gluconate transport via proton symport, reversible (DDGLCNt2r)
   2-Dehydro-3-deoxy-D-gluconate [extracellular space] + H+ [extracellular space] → 2-Dehydro-3-deoxy-D-gluconate [cytosol] + H+ [cytosol]

3. GALt2_3
   Beta D-Galactose [extracellular space] + H+ [extracellular space] → Beta D-Galactose [cytosol] + H+ [cytosol]
   Genes: k141_33_6

4. GLCAt2
   Alpha D-glucose [extracellular space] + H+ [extracellular space] → Alpha D-glucose [cytosol] + H+ [cytosol]
   Genes: k141_33_6

5. D sorbitol transport in via proton symport (SBTt2)
   H+ [extracellular space] + D-Sorbitol [extracellular space] → H+ [cytosol] + D-Sorbitol [cytosol]
   Genes: k141_33_6 or k141_34_86

6. XANt3
   Uracil [extracellular space] + Xanthine [extracellular space] → Uracil [cytosol] + Xanthine [cytosol]
   Genes: k141_34_184